Transport [c, g] in an organism or community that the file does not name
Subsystem of tarmodelspombe (hongzhonglu/AlphaGEM), a genome-scale metabolic model of an organism or community that the file does not name. It holds 17 reactions and 5 genes.

1. GDP-mannose antiport
   GDP-alpha-D-mannose [cytosol] + GMP [Golgi apparatus] => GDP-alpha-D-mannose [Golgi apparatus] + GMP [cytosol]
   Genes: Q9UTK8
   Evidence: PMID 9395539

2. GDP-alpha-D-mannose transport
   GDP-alpha-D-mannose [cytosol] <=> GDP-alpha-D-mannose [Golgi apparatus]
   Genes: Q9UTK8

3. UDPgalactose transport
   UDP-D-galactose [cytosol] => UDP-D-galactose [Golgi apparatus]
   Genes: Q8WZJ9
   Evidence: PMID 11284009

4. GDP transport
   GDP [Golgi apparatus] <=> GDP [cytosol]

5. H+ diffusion
   H+ [cytosol] <=> H+ [Golgi apparatus]

6. water diffusion
   H2O [cytosol] <=> H2O [Golgi apparatus]

7. ceramide transport
   ceramide backbone [Golgi apparatus] => ceramide backbone [cytosol]
   Note: pseudo-reaction part of the SLIMEr formalism (PR #112); units in mg/gDWh

8. inositol phosphomannosylinositol phosphoceramide transport
   inositol phosphomannosylinositol phosphoceramide backbone [Golgi apparatus] => inositol phosphomannosylinositol phosphoceramide backbone [cytosol]
   Note: pseudo-reaction part of the SLIMEr formalism (PR #112); units in mg/gDWh

9. inositol-P-ceramide transport
   inositol-P-ceramide backbone [Golgi apparatus] => inositol-P-ceramide backbone [cytosol]
   Note: pseudo-reaction part of the SLIMEr formalism (PR #112); units in mg/gDWh

10. mannosylinositol phosphorylceramide transport
   mannosylinositol phosphorylceramide backbone [Golgi apparatus] => mannosylinositol phosphorylceramide backbone [cytosol]
   Note: pseudo-reaction part of the SLIMEr formalism (PR #112); units in mg/gDWh

11. Calcium-transporting ATPase 2 (EC 3.6.3.8) (Golgi Ca(2+)-ATPase)
   H2O [Golgi apparatus] + Ca(2+) [cytosol] + ATP [Golgi apparatus] => H+ [Golgi apparatus] + phosphate [Golgi apparatus] + Ca(2+) [Golgi apparatus] + ADP [Golgi apparatus]
   Genes: O59868
   Note: added after new annotation (PR #142)

12. Anion/proton exchange transporter GEF1 (CLC protein GEF1) (ClC-A) (ClC-Y1) (Voltage-gated chloride channel) [Cleaved into: GEF1 N-terminal; GEF1 C-terminal]
   chloride [Golgi apparatus] <=> chloride [cytosol]
   Genes: O60159
   Note: added after new annotation (PR #142)

13. Copper-transporting ATPase (EC 3.6.3.54) (Cu(2+)-ATPase)
   ATP [cytosol] + H2O [cytosol] + Cu2(+) [cytosol] => ADP [cytosol] + H+ [cytosol] + phosphate [cytosol] + Cu2(+) [Golgi apparatus]
   Genes: O59666
   Note: added after new annotation (PR #142)

14. phosphate transport
   phosphate [cytosol] <=> phosphate [Golgi apparatus]
   Note: added after Gapfilling (PR #185); rhea:32823; unknown transporter

15. UDP transport
   UDP [cytosol] <=> UDP [Golgi apparatus]
   Note: added after Gapfilling (PR #185); unknown transporter

16. UMP transport
   UMP [cytosol] <=> UMP [Golgi apparatus]
   Note: added after Gapfilling (PR #185); rhea:27926; unknown transporter

17. UDP-N-acetyl-alpha-D-glucosamine transport
   UDP-N-acetyl-alpha-D-glucosamine [cytosol] <=> UDP-N-acetyl-alpha-D-glucosamine [Golgi apparatus]
   Note: added after Gapfilling (PR #185); seed:rxn09342; unknown transporter